One subsystem of ijo1366_reduced (dmccloskey/SBaaS), a genome-scale metabolic model of Escherichia coli str. K-12 substr. MG1655: 7 reactions and 5 genes.

- H2O + O2 + Aminoacetone → Hydrogen peroxide + Ammonium + Methylglyoxal in the cytoplasm. Aminoacetone:oxygen oxidoreductase(deaminating)(flavin-containing) (EC 1.4.3.21, 1.4.3.4, 1.4.3.6), no gene assigned.
- NADPH + Methylglyoxal + H+ → NADP+ + Acetol in the cytoplasm. aldose reductase (methylglyoxal) (EC 1.1.1, 1.1.1.-), encoded by dkgA [b3012] or dkgB [b0207] or yeaE [b1781] or gpr [b3001]. Closed in the default model.
- Methylglyoxal + H2O → H+ + D-Lactate in the cytoplasm. glyoxalase III (EC 4.2.1.130), no gene assigned.
- NADH + Methylglyoxal + H+ → D-Lactaldehyde + NAD+ in the cytoplasm. D-Lactaldehyde:NAD+ 1-oxidoreductase (EC 1.1.1.78, 1.1.1.79), encoded by gldA [b3945]. Closed in the default model.
- NADH + D-Lactaldehyde + H+ → (R)-Propane-1,2-diol + NAD+ in the cytoplasm. lacaldehyde reductase (R-propane-1,2-diol forming) (EC 1.1.1.77), no gene assigned.
- NAD+ + (R)-Propane-1,2-diol → NADH + D-Lactaldehyde + H+ in the cytoplasm. LCARR_reverse, no gene assigned.
- NADPH + Methylglyoxal + H+ → NADP+ + L-Lactaldehyde in the cytoplasm. L-Lactaldehyde:NADP+ 1-oxidoreductase (EC 1.1.1.283, 1.2.1.49), no gene assigned.

Genes: dkgA, dkgB, yeaE, gpr, gldA

Subsystem: Methylglyoxal Metabolism